Reactions with no subsystem in [Clostridium] citroniae (metagenomic species pangenome msp_0713) (part 1 of 2)
Subsystem of Gut microbiome atlas model msp_0713, a genome-scale metabolic model of [Clostridium] citroniae (metagenomic species pangenome msp_0713). It holds 342 reactions.

1. CoA:NAD+ oxidoreductase, EC 1.8.1.14
   NADH + H+ + CoA-disulfide => NAD + 2 CoA  (cytosol)

2. Triphosphate phosphohydrolase, EC 3.6.1.25, 3.6.1.1
   Phosphate + PPi => H2O + Triphosphate  (cytosol)

3. ATP:polyphosphate phosphotransferase, EC 2.7.4.1
   ADP + H+ + Triphosphate => ATP + PPi  (cytosol)

4. adenylate kinase (Inorganic triphosphate), EC 2.7.4.3
   AMP + H+ + Triphosphate <=> ADP + PPi  (cytosol)

5. Adenosine 3',5'-bisphosphate 3'(2')-phosphohydrolase, EC 3.1.3.7
   H2O + Adenosine 3-5-bisphosphate => Phosphate + AMP + H+  (cytosol)

6. S-Adenosyl-L-homocysteine aminohydrolase, EC 3.5.4.28
   NH3 + S-Inosyl-L-homocysteine => H2O + S-Adenosyl-homocysteine + H+  (cytosol)

7. S-adenosyl-L-methionine:cobalt-factor-II C20-methyltransferase, EC 2.1.1.151
   S-Adenosyl-L-methionine + Cobalt-precorrin 2 <=> S-Adenosyl-homocysteine + H+ + Cobalt-precorrin 3  (cytosol)

8. uroporphyrinogen methyltransferase, EC 2.1.1.107
   2 S-Adenosyl-L-methionine + UroporphyrinogenIII <=> 2 S-Adenosyl-homocysteine + 4 H+ + Sirohydrochlorin  (cytosol)

9. sirohydrochlorin ferrochelatase
   Fe2+ + Sirohydrochlorin <=> 2 H+ + Siroheme  (cytosol)

10. Biomass_Bacteria
   54.613 H2O + 59.98 ATP + 0.001787 NAD + 4.5e-05 NADH + 0.000335 NADPH + 0.000112 NADP + 0.000168 CoA + 0.01128 NH3 + 0.000223 FAD + 0.000223 Pyridoxal phosphate + 0.000223 S-Adenosyl-L-methionine + 0.000279 Acetyl-CoA + 0.2557 L-Glutamate + 0.000223 Heme + 0.003008 Mn2+ + 0.5953 Glycine + 0.003008 Zn2+ + 0.4991 L-Alanine + 0.2091 GTP + 0.3334 L-Lysine + 0.2342 L-Aspartate + 0.000223 GSH + 0.00376 Sulfate + 0.2874 L-Arginine + 0.1298 CTP + 0.2557 L-Glutamine + 0.2097 L-Serine + 0.000223 TPP + 0.003008 Cu2+ + 0.1493 L-Methionine + 0.1401 UTP + 0.004512 Ca2+ + 0.05523 L-Tryptophan + 0.18 L-Phenylalanine + 0.134 L-Tyrosine + 3.1e-05 Malonyl-CoA + 9.8e-05 Succinyl-CoA + 0.08899 L-Cysteine + 0.000223 Tetrahydrofolate + 0.004512 Cl- + 0.4378 L-Leucine + 0.02481 dATP + 0.03327 Putrescine + 0.0921 L-Histidine + 0.000223 5-10-Methylenetetrahydrofolate + 0.2148 L-Proline + 0.2342 L-Asparagine + 0.003008 Co2+ + 0.4119 L-Valine + 0.2465 L-Threonine + 0.000223 10-Formyltetrahydrofolate + 0.000223 Chorismate + 0.000223 Riboflavin + 0.02561 dGTP + 0.007519 Mg + 0.006744 Spermidine + 0.2823 L-Isoleucine + 0.000223 5-Methyltetrahydrofolate + 0.02561 dCTP + 0.02481 TTP + 0.000223 Siroheme + 5.5e-05 Bactoprenyl diphosphate + 0.006767 Fe2+ + 0.006767 fe3 + 0.001345 two linked disacharide tripeptide murein units (uncrosslinked, middle of chain) + 0.000605 two disacharide linked murein units, tripeptide crosslinked tetrapeptide (A2pm->D-ala) (middle of chain) + 0.005381 two linked disacharide tetrapeptide murein units (uncrosslinked, middle of chain) + 0.005448 two disacharide linked murein units, tetrapeptide corsslinked tetrapeptide (A2pm->D-ala) (middle of chain) + 0.000673 three disacharide linked murein units (tetrapeptide crosslinked tetrapeptide (A2pm->D-ala) & tetrapeptide corsslinked tetrapeptide (A2pm->D-ala)) (middle of chain) => 59.81 ADP + 58.8062 Phosphate + 0.7498 PPi + 59.81 H+ + Biomass  (cytosol)

11. 2,3-Diaminopropionate ammonia-lyase, EC 4.3.1.15
   H2O + H+ + 2,3-Diaminopropionate => 2 NH3 + Pyruvate  (cytosol)

12. Cystathionine L-homocysteine-lyase (deaminating), EC 4.4.1.8
   H2O + Cystathionine <=> NH3 + Pyruvate + Homocysteine  (cytosol)

13. 2-Acetolactate pyruvate-lyase (carboxylating), EC 2.2.1.6
   TPP + ALCTT <=> Pyruvate + 2-Hydroxyethyl-ThPP  (cytosol)

14. rxn05938, EC 1.2.7.1
   CoA + Pyruvate + Oxidizedferredoxin => CO2 + Acetyl-CoA + H+ + Reducedferredoxin  (cytosol)

15. Acetyl-CoA:citrate CoA-transferase, EC 2.8.3.10
   Acetyl-CoA + Citrate <=> Acetate + (3S)-Citryl-CoA  (cytosol)

16. Acetate:citrate-(pro-3S)-lyase(thiol-form) ligase (AMP-forming), EC 6.2.1.22
   ATP + Acetate + H+ + Citrate (pro-3S)-lyase (thiol form) <=> PPi + AMP + Citrate (pro-3S)-lyase (acetyl form)  (cytosol)

17. Acetyl-CoA:maltose O-acetyltransferase, EC 2.3.1.79
   Acetyl-CoA + Maltose => CoA + Acetyl-maltose  (cytosol)

18. dTDP-4-acetamido-4,6-dideoxy-D-glucose:2-oxoglutarate, EC 2.6.1.33
   CoA + 2-Oxoglutarate + H+ + dTDP-4-acetamido-4,6-dideoxy-D-glucose <=> Acetyl-CoA + L-Glutamate + dTDP-4-oxo-6-deoxy-D-glucose  (cytosol)

19. Acetyl-CoA:carbon-dioxide ligase (ADP-forming), EC 6.4.1.2
   Acetyl-CoA + Carboxybiotin-carboxyl-carrier protein => Malonyl-CoA + Holo-[carboxylase]  (cytosol)

20. biotin-carboxyl-carrier-protein:carbon-dioxide ligase (ADP-forming), EC 6.3.4.14
   ATP + H2CO3 + Holo-[carboxylase] <=> ADP + Phosphate + H+ + Carboxybiotin-carboxyl-carrier protein  (cytosol)

21. D-glucose O-acetyltransferase, EC 2.3.1.79
   Acetyl-CoA + D-Glucose => CoA + 6-Acetyl-D-glucose  (cytosol)

22. 10-Formyltetrahydrofolate:L-glutamate ligase (ADP-forming), EC 6.3.2.12, 6.3.2.17
   ATP + L-Glutamate + 10-Formyltetrahydrofolate => ADP + Phosphate + H+ + 10-Formyl-THF-L-glutamate  (cytosol)

23. 10-Formyltetrahydrofolyl L-glutamate:L-glutamate gamma-ligase, EC 6.3.2.17
   ATP + L-Glutamate + 10-Formyl-THF-L-glutamate => ADP + Phosphate + H+ + 10-Formyl-THF-polyglutamate  (cytosol)

24. 4-Hydroxy-L-glutamate:2-oxoglutarate aminotransferase, EC 2.6.1.23, 2.6.1.1
   2-Oxoglutarate + 4-Hydroxy-L-glutamate <=> L-Glutamate + 4-Hydroxy-2-oxoglutarate  (cytosol)

25. L-Glutamate:ferredoxin oxidoreductase (transaminating), EC 1.4.7.1
   2 L-Glutamate + Oxidizedferredoxin <=> 2-Oxoglutarate + L-Glutamine + 2 H+ + Reducedferredoxin  (cytosol)

26. Oxalosuccinate:NADP+ oxidoreductase (decarboxylating), EC 1.1.1.42
   NADPH + CO2 + 2-Oxoglutarate => NADP + 2 H+ + Oxalosuccinate  (cytosol)

27. 2-oxoglutarate synthase (rev), EC 1.2.7.3
   CO2 + H+ + Succinyl-CoA + Reducedferredoxin <=> CoA + 2-Oxoglutarate + Oxidizedferredoxin  (cytosol)

28. rxn11732, EC 1.1.1.95
   NADH + 2-Oxoglutarate + H+ => NAD + 2-Hydroxyglutarate  (cytosol)

29. D-Lysine:2-oxoglutarate aminotransferase, EC 2.6.1.21
   2-Oxoglutarate + D-Lysine <=> L-Glutamate + 2-Oxo-6-aminocaproate  (cytosol)

30. Reduced ferredoxin:H+ oxidoreductase, EC 1.12.7.2
   2 Oxidizedferredoxin + H2 => 2 H+ + 2 Reducedferredoxin  (cytosol)

31. Hydrogen-sulfide:ferredoxin oxidoreductase, EC 1.8.7.1
   7 H+ + Sulfite + 3 Reducedferredoxin => 3 H2O + H2S + 3 Oxidizedferredoxin  (cytosol)

32. 2-oxobutanoate:ferredoxin 2-oxidoreductase (CoA-propionylating), EC 1.2.7.1, 1.2.7.2
   CoA + 2-Oxobutyrate + Oxidizedferredoxin <=> CO2 + H+ + Propionyl-CoA + Reducedferredoxin  (cytosol)

33. 3-(indol-3-yl)pyruvate:ferredoxin oxidoreductase, EC 1.2.7.8
   CO2 + H+ + S-2-(Indol-3-yl)acetyl-CoA + Reducedferredoxin => CoA + Indolepyruvate + Oxidizedferredoxin  (cytosol)

34. Hydrogen-sulfide:ferredoxin oxidoreductase, EC 1.8.7.1
   3 H2O + Selenide + 6 Oxidizedferredoxin <=> 6 H+ + Selenite + 6 Reducedferredoxin  (cytosol)

35. AMP,sulfite:(acceptor) oxidoreductase, EC 1.8.99.2
   AMP + Cytochrome c3+ + Selenite => 2 H+ + Cytochrome c2+ + Adenylylselenate  (cytosol)

36. AMP,sulfite:(acceptor) oxidoreductase, EC 1.8.99.2
   2 Cytochrome c2+ + Adenylylselenate => AMP + 2 Cytochrome c3+ + Selenite  (cytosol)

37. Phosphoenolpyruvate:protein-L-histidine N-pros-phosphotransferase, EC 2.7.3.9
   Pyruvate + H+ + Protein N-pros-phosphohistidine => Phosphoenolpyruvate + Protein histidine  (cytosol)

38. CTP:pyruvate O2-phosphotransferase, EC 2.7.1.40
   Phosphoenolpyruvate + CDP => Pyruvate + CTP  (cytosol)

39. PDH2, EC 1.2.7.1
   CoA + Pyruvate + FMN + H+ => CO2 + Acetyl-CoA + FMNH2  (cytosol)

40. TMDSf, EC 2.1.1.45
   5-10-Methylenetetrahydrofolate + dUMP + FMNH2 <=> FMN + Tetrahydrofolate + dTMP  (cytosol)

41. glycine-cleavage system (lipoamide) irreversible, mitochondrial, EC 2.1.2.10
   Tetrahydrofolate + S-aminomethyldihydrolipoamide <=> NH3 + 5-10-Methylenetetrahydrofolate + Dihydrolipoamide  (cytosol)

42. Dihydrolipoamide:NAD+ oxidoreductase, EC 1.8.1.4
   NAD + Dihydrolipoamide <=> NADH + H+ + Lipoamide  (cytosol)

43. glycine-cleavage complex (lipoamide), mitochondrial, EC 1.4.4.2
   Glycine + H+ + Lipoamide <=> CO2 + S-aminomethyldihydrolipoamide  (cytosol)

44. 4-oxalcitromalate aldolase, EC 4.1.3.17
   4-oxalcitromalate <=> Pyruvate + Oxaloacetate  (cytosol)

45. rxn90004, EC 2.7.1.40
   Pyruvate + dCTP <=> Phosphoenolpyruvate + dCDP  (cytosol)

46. UTP:pyruvate O2-phosphotransferase, EC 2.7.1.40
   UDP + Phosphoenolpyruvate => Pyruvate + UTP  (cytosol)

47. rxn90005, EC 2.7.1.40
   Pyruvate + TTP <=> Phosphoenolpyruvate + dTDP  (cytosol)

48. ITP:pyruvate O2-phosphotransferase, EC 2.7.1.40
   Phosphoenolpyruvate + IDP => Pyruvate + ITP  (cytosol)

49. ITP:D-fructose-6-phosphate 1-phosphotransferase, EC 2.7.1.11
   ITP + D-fructose-6-phosphate => IDP + D-fructose-1,6-bisphosphate  (cytosol)

50. adentylate kinase (ITP), EC 2.7.4.3
   AMP + ITP <=> ADP + IDP  (cytosol)

51. ITP:Sedoheptulose 7-phosphate 1-phosphotransferase, EC 2.7.1.11
   ITP + Sedoheptulose7-phosphate => IDP + Sedoheptulose 1,7-bisphosphate  (cytosol)

52. UTP:D-fructose-6-phosphate 1-phosphotransferase, EC 2.7.1.11
   UTP + D-fructose-6-phosphate => UDP + D-fructose-1,6-bisphosphate  (cytosol)

53. UTP:Sedoheptulose 7-phosphate 1-phosphotransferase, EC 2.7.1.11
   UTP + Sedoheptulose7-phosphate => UDP + Sedoheptulose 1,7-bisphosphate  (cytosol)

54. L-aspartate:NAD+ oxidoreductase (deaminating), EC 1.4.1.21
   NADH + NH3 + Oxaloacetate + H+ => H2O + NAD + L-Aspartate  (cytosol)

55. L-aspartate:NADP+ oxidoreductase (deaminating), EC 1.4.1.21
   NADPH + NH3 + Oxaloacetate + H+ => H2O + NADP + L-Aspartate  (cytosol)

56. CTP:D-fructose-6-phosphate 1-phosphotransferase, EC 2.7.1.11
   CTP + D-fructose-6-phosphate => CDP + D-fructose-1,6-bisphosphate  (cytosol)

57. CTP:Sedoheptulose 7-phosphate 1-phosphotransferase, EC 2.7.1.11
   CTP + Sedoheptulose7-phosphate => CDP + Sedoheptulose 1,7-bisphosphate  (cytosol)

58. CTP:N-acylneuraminate cytidylyltransferase, EC 2.7.7.43
   CTP + N-Acylneuraminate => PPi + CMP-N-acylneuraminate  (cytosol)

59. ribonucleoside-triphosphate reductase (CTP) (flavodoxin)
   CTP + flavodoxin (reduced) <=> H2O + dCTP + flavodoxin (oxidized)  (cytosol)

60. flavodoxin reductase (NADPH), EC 1.18.1.2
   NADPH + H+ + flavodoxin (oxidized) <=> NADP + flavodoxin (reduced)  (cytosol)

61. ribonucleoside-triphosphate reductase (ATP) (flavodoxin)
   ATP + flavodoxin (reduced) <=> H2O + dATP + flavodoxin (oxidized)  (cytosol)

62. rxn90003, EC 2.7.2.3
   H+ + dATP + 3-Phosphoglycerate <=> dADP + 1,3-Bisphospho-D-glycerate  (cytosol)

63. rxn90002, EC 2.7.2.3
   H+ + 3-Phosphoglycerate + dGTP <=> 1,3-Bisphospho-D-glycerate + dGDP  (cytosol)

64. mevalonate kinase (ctp), EC 2.7.1.36
   CTP + Mevalonic acid => CDP + 5-phosphomevalonate  (cytosol)

65. phosphopantothenate-cysteine ligase, EC 6.3.2.5
   CTP + L-Cysteine + 4-phosphopantothenate => Phosphate + H+ + CDP + (R)-4'-Phosphopantothenoyl-L-cysteine  (cytosol)

66. (S)-2-Aceto-2-hydroxybutanoate pyruvate-lyase (carboxylating), EC 2.2.1.6
   2-Oxobutyrate + 2-Hydroxyethyl-ThPP => TPP + 2-Aceto-2-hydroxybutanoate  (cytosol)

67. D-xylulose-5-phosphate:thiamin diphosphate, EC 2.2.1.1, 2.2.1.3
   TPP + D-Xylulose5-phosphate <=> Glyceraldehyde3-phosphate + 2-(1,2-Dihydroxyethyl)-TPP  (cytosol)

68. D-Sedoheptulose-7-phosphate:thiamin diphosphate, EC 2.2.1.1
   TPP + Sedoheptulose7-phosphate <=> ribose-5-phosphate + 2-(1,2-Dihydroxyethyl)-TPP  (cytosol)

69. Acetamide amidohydrolase, EC 3.5.1.4
   H2O + Acetamide => NH3 + Acetate  (cytosol)

70. Acetyl-CoA:glycine C-acetyltransferase, EC 2.3.1.29
   CoA + 2-Amino-acetoacetate => Acetyl-CoA + Glycine  (cytosol)

71. Glycodeoxycholate amidohydrolase, EC 3.5.1.24
   H2O + Glycodeoxycholate <=> Glycine + Deoxycholate  (cytosol)

72. thiazole phosphate synthesis (xylulose 5-phosphate), yeast-specific
   Glycine + H+ + L-Cysteine + D-Xylulose5-phosphate + O-Acetyl-L-homoserine => 3 H2O + CO2 + NH3 + Pyruvate + Acetate + GABA + 4-Methyl-5--2-phosphoethyl-thiazole  (cytosol)

73. acetyl-phosphate ammonia:thioredoxin disulfide, EC 1.21.4.2
   Phosphate + Glycine + 2 H+ + trdrd => H2O + NH3 + Acetylphosphate + trdox  (cytosol)

74. acetyl-phosphate methylamine:thioredoxin disulfide, EC 1.21.4.3
   H2O + Methanamine + Acetylphosphate + trdox <=> Phosphate + 2 H+ + Sarcosine + trdrd  (cytosol)

75. cysteine synthase (Thiosulfate), EC 4.2.99.8, 2.5.1.47, 2.5.1.49
   H2S2O3 + O-Acetyl-L-serine + trdrd => Acetate + Sulfite + L-Cysteine + trdox  (cytosol)

76. 2'-Deoxyribonucleoside diphosphate:oxidized-thioredoxin, EC 1.17.4.1
   trdrd + Ribonucleoside diphosphate => H2O + 2'-Deoxyribonucleoside diphosphate + trdox  (cytosol)

77. 2'-Deoxyribonucleoside triphosphate:oxydized-thioredoxin, EC 1.17.4.2
   Ribonucleoside triphosphate + trdrd => H2O + 2'-Deoxyribonucleoside triphosphate + trdox  (cytosol)

78. acetyl-phosphate trimethylamine:thioredoxin disulfide, EC 1.21.4.4
   Phosphate + 2 H+ + BET + trdrd => H2O + Acetylphosphate + (CH3)3N + trdox  (cytosol)

79. Taurodeoxycholate amidohydrolase, EC 3.5.1.24
   H2O + Taurodeoxycholate <=> Taurine + Deoxycholate  (cytosol)

80. D-Mannose-6-phosphate ketol-isomerase, EC 5.3.1.8
   D-mannose-6-phosphate <=> D-fructose-6-phosphate  (cytosol)

81. Pyrophosphate:D-fructose-6-phosphate 1-phosphotransferase, EC 2.7.1.90
   PPi + D-fructose-6-phosphate => Phosphate + H+ + D-fructose-1,6-bisphosphate  (cytosol)

82. D-Glucose-6-phosphate ketol-isomerase, EC 5.3.1.9
   D-glucose-6-phosphate <=> D-fructose-6-phosphate  (cytosol)

83. ADP:D-fructose-6-phosphate 1-phosphotransferase, EC 2.7.1.146
   ADP + D-fructose-6-phosphate => AMP + D-fructose-1,6-bisphosphate  (cytosol)

84. 6-Phospho-beta-D-glucosyl-(1,4)-D-gluxose glucohydrolase, EC 3.2.1.86
   H2O + cellobiose 6-phoshate => D-Glucose + D-glucose-6-phosphate  (cytosol)

85. xylose isomerase, EC 5.3.1.5
   D-Glucose <=> D-Fructose  (cytosol)

86. Amylomaltase (maltohexaose), EC 2.4.1.25
   Maltose + Maltohexaose <=> D-Glucose + Maltoheptaose  (cytosol)

87. Glucokinase, EC 2.7.1.2
   ATP + D-Glucose => ADP + beta-D-Glucose 6-phosphate  (cytosol)

88. beta-glucosidase (methyl-alpha-D-glucoside), EC 3.2.1.21
   H2O + alpha-Methyl-D-glucoside <=> D-Glucose + Methanol  (cytosol)

89. beta-glucosidase, EC 3.2.1.21
   H2O + beta-Methylglucoside <=> D-Glucose + Methanol  (cytosol)

90. Protein-L-glutamate-O4-methyl-ester acylhydrolase, EC 3.1.1.61
   H2O + Protein glutamate methyl ester <=> H+ + Methanol + Protein glutamate  (cytosol)

91. S-Adenosyl-L-methionine:protein-L-glutamate O-methyltransferase, EC 2.1.1.80
   S-Adenosyl-L-methionine + Protein glutamate => S-Adenosyl-homocysteine + Protein glutamate methyl ester  (cytosol)

92. Glycerophosphodiester glycerophosphohydrolase, EC 3.1.4.46
   H2O + Glycerophosphodiester => Alcohol + Glycerol-3-phosphate  (cytosol)

93. G3POA_BS, EC 2.3.1.15
   Glycerol-3-phosphate + 0.1 Palmitoyl-CoA + 0.03 strcoa + 0.03 Myristoyl-CoA + 0.07 fa11coa + 0.17 fa12coa + 0.01 fa1coa + 0.2 fa3coa + 0.34 fa4coa + 0.05 fa6coa <=> CoA + 0.01 1ag3p_BS  (cytosol)

94. glycerol-3-phosphate O-acyltransferase, EC 2.3.1.15
   Glycerol-3-phosphate + 0.1 Palmitoyl-CoA + 0.03 strcoa + 0.03 Myristoyl-CoA + 0.07 Iso-C17:0 CoA + 0.17 Anteiso-C17:0 CoA + 0.01 Iso-C14:0 CoA + 0.2 Iso-C15:0 CoA + 0.34 Anteiso-C15:0 CoA + 0.05 Iso-C16:0 CoA <=> CoA + 0.01 1ag3p_BS  (cytosol)

95. glycerol-3-phosphate acyltransferase (C12:0), EC 2.3.1.15
   Glycerol-3-phosphate + Dodecanoyl-ACP => ACP + 1-dodecanoyl-sn-glycerol 3-phosphate  (cytosol)

96. tetradecanoyl-ACP:[acyl-carrier-protein] transferase, EC 2.3.1.1
   CoA + Myristoyl-ACP <=> Myristoyl-CoA + ACP  (cytosol)

97. myristoyl-glycerol-3-phosphate O-acyltransferase, EC 2.3.1.15
   Glycerol-3-phosphate + Myristoyl-CoA => CoA + 1-tetradecanoyl-sn-glycerol 3-phosphate  (cytosol)

98. 1-tetradecanoyl-sn-glycerol 3-phosphate O-acyltransferase (n-C14:0), EC 2.3.1.51
   Myristoyl-ACP + 1-tetradecanoyl-sn-glycerol 3-phosphate => ACP + 1,2-ditetradecanoyl-sn-glycerol 3-phosphate  (cytosol)

99. 1-tetradec-7-enoyl-sn-glycerol 3-phosphate O-acyltransferase (n-C14:1), EC 2.3.1.51
   Tetradecenoyl-ACP + 1-tetradec-7-enoyl-sn-glycerol 3-phosphate <=> ACP + 1,2-ditetradec-7-enoyl-sn-glycerol 3-phosphate  (cytosol)

100. 1-octadec-7-enoyl-sn-glycerol 3-phosphate O-acyltransferase (n-C18:1), EC 2.3.1.51
   Octadecenoyl-ACP + 1-octadec-11-enoyl-sn-glycerol 3-phosphate <=> ACP + 1,2-dioctadec-11-enoyl-sn-glycerol 3-phosphate  (cytosol)

101. glycerol-3-phosphate acyltransferase (C14:1), EC 2.3.1.15
   Glycerol-3-phosphate + Tetradecenoyl-ACP <=> ACP + 1-tetradec-7-enoyl-sn-glycerol 3-phosphate  (cytosol)

102. glycerol-3-phosphate acyltransferase (C18:1), EC 2.3.1.15
   Glycerol-3-phosphate + Octadecenoyl-ACP <=> ACP + 1-octadec-11-enoyl-sn-glycerol 3-phosphate  (cytosol)

103. myristoyl-1-acylglycerol-3-phosphate O-acyltransferase, EC 2.3.1.51
   Myristoyl-CoA + 1-tetradecanoyl-sn-glycerol 3-phosphate => CoA + 1,2-ditetradecanoyl-sn-glycerol 3-phosphate  (cytosol)

104. 1-tetradecanoyl-sn-glycerol 3-phosphate O-acyltransferase (n-C12:0), EC 2.3.1.51
   Dodecanoyl-ACP + 1-dodecanoyl-sn-glycerol 3-phosphate => ACP + 1,2-didodecanoyl-sn-glycerol 3-phosphate  (cytosol)

105. glycerol-3-phosphate acyltransferase (C14:0), EC 2.3.1.15
   Glycerol-3-phosphate + Myristoyl-ACP => ACP + 1-tetradecanoyl-sn-glycerol 3-phosphate  (cytosol)

106. glycerol-3-phosphate acyltransferase (C16:0), EC 2.3.1.15
   Glycerol-3-phosphate + Palmitoyl-ACP => ACP + 1-hexadecanoyl-sn-glycerol 3-phosphate  (cytosol)

107. 1-hexadecanoyl-sn-glycerol 3-phosphate O-acyltransferase (n-C16:0), EC 2.3.1.51
   Palmitoyl-ACP + 1-hexadecanoyl-sn-glycerol 3-phosphate => ACP + 1,2-dihexadecanoyl-sn-glycerol 3-phosphate  (cytosol)

108. palmitoyl-1-acylglycerol-3-phosphate O-acyltransferase, EC 2.3.1.51
   Palmitoyl-CoA + 1-hexadecanoyl-sn-glycerol 3-phosphate => CoA + 1,2-dihexadecanoyl-sn-glycerol 3-phosphate  (cytosol)

109. glycerol-3-phosphate acyltransferase (C16:1), EC 2.3.1.15
   Glycerol-3-phosphate + Hexadecenoyl-ACP => ACP + 1-hexadec-9-enoyl-sn-glycerol 3-phosphate  (cytosol)

110. 1-hexadec-7-enoyl-sn-glycerol 3-phosphate O-acyltransferase (n-C16:1), EC 2.3.1.51
   Hexadecenoyl-ACP + 1-hexadec-9-enoyl-sn-glycerol 3-phosphate => ACP + 1,2-dihexadec-9-enoyl-sn-glycerol 3-phosphate  (cytosol)

111. glycerol-3-phosphate acyltransferase (C18:0), EC 2.3.1.15
   Glycerol-3-phosphate + Octadecanoyl-ACP => ACP + 1-octadecanoyl-sn-glycerol 3-phosphate  (cytosol)

112. 1-octadecanoyl-sn-glycerol 3-phosphate O-acyltransferase (n-C18:0), EC 2.3.1.51
   Octadecanoyl-ACP + 1-octadecanoyl-sn-glycerol 3-phosphate => ACP + 1,2-dioctadecanoyl-sn-glycerol 3-phosphate  (cytosol)

113. stearoyl-1-acylglycerol-3-phosphate O-acyltransferase, EC 2.3.1.51
   strcoa + 1-octadecanoyl-sn-glycerol 3-phosphate => CoA + 1,2-dioctadecanoyl-sn-glycerol 3-phosphate  (cytosol)

114. palmitoyl-glycerol-3-phosphate O-acyltransferase, EC 2.3.1.15
   Glycerol-3-phosphate + Palmitoyl-CoA => CoA + 1-hexadecanoyl-sn-glycerol 3-phosphate  (cytosol)

115. isoheptadecanoyl-glycerol-3-phosphate O-acyltransferase, EC 2.3.1.15
   Glycerol-3-phosphate + fa11coa => CoA + 1-isoheptadecanoyl-sn-glycerol 3-phosphate  (cytosol)

116. isoheptadecanoyl-1-acylglycerol-3-phosphate O-acyltransferase, EC 2.3.1.51
   fa11coa + 1-isoheptadecanoyl-sn-glycerol 3-phosphate => CoA + 1,2-diisoheptadecanoyl-sn-glycerol 3-phosphate  (cytosol)

117. anteisoheptadecanoyl-glycerol-3-phosphate O-acyltransferase, EC 2.3.1.15
   Glycerol-3-phosphate + fa12coa => CoA + 1-anteisoheptadecanoyl-sn-glycerol 3-phosphate  (cytosol)

118. anteisoheptadecanoyl-1-acylglycerol-3-phosphate O-acyltransferase, EC 2.3.1.51
   fa12coa + 1-anteisoheptadecanoyl-sn-glycerol 3-phosphate => CoA + 1,2-dianteisoheptadecanoyl-sn-glycerol 3-phosphate  (cytosol)

119. isotetradecanoyl-glycerol-3-phosphate O-acyltransferase, EC 2.3.1.15
   Glycerol-3-phosphate + fa1coa => CoA + 1-isotetradecanoyl-sn-glycerol 3-phosphate  (cytosol)

120. isotetradecanoyl-1-acylglycerol-3-phosphate O-acyltransferase, EC 2.3.1.51
   fa1coa + 1-isotetradecanoyl-sn-glycerol 3-phosphate => CoA + 1,2-diisotetradecanoyl-sn-glycerol 3-phosphate  (cytosol)

121. isopentadecanoyl-glycerol-3-phosphate O-acyltransferase, EC 2.3.1.15
   Glycerol-3-phosphate + fa3coa => CoA + 1-isopentadecanoyl-sn-glycerol 3-phosphate  (cytosol)

122. isopentadecanoyl-1-acylglycerol-3-phosphate O-acyltransferase, EC 2.3.1.51
   fa3coa + 1-isopentadecanoyl-sn-glycerol 3-phosphate => CoA + 1,2-diisopentadecanoyl-sn-glycerol 3-phosphate  (cytosol)

123. anteisopentadecanoyl-glycerol-3-phosphate O-acyltransferase, EC 2.3.1.15
   Glycerol-3-phosphate + fa4coa => CoA + 1-anteisopentadecanoyl-sn-glycerol 3-phosphate  (cytosol)

124. anteisopentadecanoyl-1-acylglycerol-3-phosphate O-acyltransferase, EC 2.3.1.51
   fa4coa + 1-anteisopentadecanoyl-sn-glycerol 3-phosphate => CoA + 1,2-dianteisopentadecanoyl-sn-glycerol 3-phosphate  (cytosol)

125. isohexadecanoyl-glycerol-3-phosphate O-acyltransferase, EC 2.3.1.15
   Glycerol-3-phosphate + fa6coa => CoA + 1-isohexadecanoyl-sn-glycerol 3-phosphate  (cytosol)

126. isohexadecanoyl-1-acylglycerol-3-phosphate O-acyltransferase, EC 2.3.1.51
   fa6coa + 1-isohexadecanoyl-sn-glycerol 3-phosphate => CoA + 1,2-diisohexadecanoyl-sn-glycerol 3-phosphate  (cytosol)

127. Glycerone phosphate phosphohydrolase (alkaline optimum), EC 3.1.3.1
   H2O + Glycerone-phosphate => Phosphate + H+ + Glycerone  (cytosol)

128. Dethiobiotin:sulfur sulfurtransferase, EC 2.8.1.6
   2 S + Dethiobiotin => BIOT + H2S  (cytosol)

129. Biotin:apo-[acetyl-CoA:carbondioxide ligase (ADP-forming)] ligase, EC 6.3.4.15
   ATP + H+ + BIOT + Apo-[acetyl-CoA carboxylase] => PPi + AMP + Holo-[acetyl-CoA carboxylase]  (cytosol)

130. sn-Glycero-3-phospho-1-inositol glycerophosphohydrolase, EC 3.1.4.44, 3.1.4.46
   H2O + sn-glycero-3-Phospho-1-inositol => Glycerol-3-phosphate + L-Inositol  (cytosol)

131. S-(5-deoxy-D-ribos-5-yl)-L-homocysteine homocysteine-lyase, EC 4.4.1.21
   H2O + S-Ribosylhomocysteine => D-Ribose + Homocysteine  (cytosol)

132. N-D-ribosylpurine ribohydrolase, EC 3.2.2.1
   H2O + Nebularine <=> D-Ribose + Purine  (cytosol)

133. Purine nucleoside:orthophosphate ribosyltransferase, EC 2.4.2.1
   Phosphate + H+ + Nebularine <=> Purine + Ribose 1-phosphate  (cytosol)

134. Pyrimidine-nucleoside:orthophosphate alpha-D-ribosyltransferase, EC 2.4.2.2
   Phosphate + N-D-Ribosylpyrimidine <=> Pyrimidine + Ribose 1-phosphate  (cytosol)

135. citrate hydro-lyase, EC 4.2.1.3
   Citrate <=> Isocitrate  (cytosol)

136. Lactose 6-phosphate galactohydrolase, EC 3.2.1.23
   H2O + Lactose-6-phosphate => Phosphate + H+ + LACT  (cytosol)

137. Lactose galactohydrolase, EC 3.2.1.108, 3.2.1.23
   H2O + LACT => D-Glucose + Galactose  (cytosol)

138. aldose-1-epimerase, EC 5.1.3.3
   beta D-Galactose <=> Galactose  (cytosol)

139. butanoate:NAD+ delta2-oxidoreductase, EC 1.3.1.31
   NADH + H+ + 2-Butenoate => NAD + Butyrate  (cytosol)

140. 3-Hydroxy-2-methylpropanoate:NAD+ oxidoreductase, EC 1.1.1.31, 1.1.1.35
   NADH + H+ + 3-Oxo-2-methylpropanoate => NAD + 3-Hydroxyisobutyrate  (cytosol)

141. succinyl-CoA:3-hydroxy-3-methylglutarate CoA-transferase, EC 2.8.3.13
   Succinyl-CoA + Meglutol <=> Succinate + HMG-CoA  (cytosol)

142. Shikimate:NADP+ 5-oxidoreductase, EC 1.1.1.25
   NADPH + H+ + 5-Dehydroshikimate => NADP + Shikimate  (cytosol)

143. Allantoin amidohydrolase, EC 3.5.2.5
   H2O + Allantoin => H+ + Allantoate  (cytosol)

144. allantoate amidohydrolase, EC 3.5.3.9
   2 H2O + 2 H+ + Allantoate => CO2 + 2 NH3 + Ureidoglycolate  (cytosol)

145. (R)-10-Hydroxystearate 10-hydro-lyase, EC 4.2.1.53
   H2O + Oleate => (R)-10-Hydroxystearate  (cytosol)

146. D-O-Phosphoserine phosphohydrolase, EC 3.1.3.3
   H2O + D-O-Phosphoserine => Phosphate + H+ + D-Serine  (cytosol)

147. dTDPglucose 4-epimerase, EC 5.1.3.2
   dTDPglucose <=> dTDP-galactose  (cytosol)

148. 2-Acetolactate methylmutase, EC 5.4.99.3, 1.1.1.86
   2-Oxo-3-hydroxyisovalerate => ALCTT  (cytosol)

149. 3'-Ribonucleotide phosphohydrolase, EC 3.1.3.6
   H2O + 3'-Ribonucleotide => Phosphate + H+ + Ribonucleoside  (cytosol)

150. 2,5-Dihydroxypyridine:oxygen 5,6-oxidoreductase, EC 1.13.11.9
   H2O + O2 + 2,5-Dihydroxypyridine => Formate + 2 H+ + Maleamate  (cytosol)

151. Formyl-L-methionyl peptide amidohydrolase, EC 3.5.1.88
   H2O + Formyl-L-methionyl peptide <=> Formate + H+ + Methionyl peptide  (cytosol)

152. Nucleoside-2',3'-cyclic-phosphate 3'-nucleotidohydrolase, EC 3.1.4.16
   H2O + 2',3'-Cyclic nucleotide => Nucleoside 3'-phosphate  (cytosol)

153. Galactosylglycerol galactohydrolase, EC 3.2.1.23
   H2O + Galactosylglycerol => Glycerol + Galactose  (cytosol)

154. (S,S)-Butane-2,3-diol:NAD+ oxidoreductase, EC 1.1.1.76
   NAD + (S,S)-2,3-Butanediol <=> NADH + H+ + (S)-Acetoin  (cytosol)

155. Digalactosylceramide galactohydrolase, EC 3.2.1.22
   H2O + Digalactosylceramide => Galactose + Cerebroside  (cytosol)

156. N-Acetylmuramoyl-Ala amidohydrolase, EC 3.5.1.28
   H2O + N-Acetylmuramoyl-Ala <=> L-Alanine + N-Acetyl-D-muramoate  (cytosol)

157. N-Acetylmuramoyl-Ala amidohydrolase, EC 3.5.1.28
   H2O + N-Acetylmuramoyl-Ala <=> L-Alanine + N-Acetylmuramate  (cytosol)

158. Trihexosylceramide N-acetylhexosaminohydrolase, EC 3.2.1.52
   H2O + Globoside => N-Acetyl-D-chondrosamine + Trihexosylceramide  (cytosol)

159. 3-Phospho-D-erythronate hydro-lyase, EC 4.2.1.11
   3-Phospho-D-erythronate <=> H2O + Phosphoenol-4-deoxy-3-tetrulosonate  (cytosol)

160. (S)-4-Amino-5-oxopentanoate:NADP+ 5-oxidoreductase, EC 1.2.1.41
   NADP + Phosphate + L-Glutamate1-semialdehyde <=> NADPH + L-Glutamyl 1-phosphate  (cytosol)

161. Androstan-3alpha,17beta-diol:NAD+ oxidoreductase, EC 1.1.1.53
   NADH + H+ + Androstanolone => NAD + Androstan-3alpha,17beta-diol  (cytosol)

162. rxn03129, EC 1.3.99.-
   FADH2 + 3alpha,7alpha-Dihydroxy-5beta-cholest-24-enoyl-CoA => FAD + 3alpha,7alpha-Dihydroxy-5beta-cholestanoyl-CoA  (cytosol)

163. rxn03148, EC 1.3.99.-
   FADH2 + 3alpha,7alpha,12alpha-Trihydroxy-5beta-cholest-24-enoyl-CoA => FAD + 3alpha,7alpha,12alpha-Trihydroxy-5beta-cholestanoyl-CoA  (cytosol)

164. ATP:L-methione S-adenosyltransferase, EC 2.5.1.6
   H2O + ATP + Selenomethionine <=> Phosphate + PPi + Se-Adenosylselenomethionine  (cytosol)

165. dTDP-6-deoxy-L-mannose:NADP+ 4-oxidoreductase, EC 1.1.1.133
   NADPH + H+ + GDP-4-oxo-L-rhamnose => NADP + GDP-L-rhamnose  (cytosol)

166. rxn03282, EC 1.1.1.1
   NAD + 5beta-Cholestane-3alpha,7alpha,26-triol <=> NADH + H+ + 3alpha,7alpha-Dihydroxy-5beta-cholestan-26-al  (cytosol)

167. Propanoyl-CoA:acetyl-CoA C-acyltransferase, EC 2.3.1.16
   CoA + 3alpha,7alpha-Dihydroxy-5beta-24-oxocholestanoyl-CoA => Propionyl-CoA + Chenodeoxyglycocholoyl-CoA  (cytosol)

168. Selenocystathionine Lysteine-lyase (deaminating), EC 4.4.1.1
   H2O + Selenocystathionine <=> NH3 + 2-Oxobutyrate + Selenocysteine  (cytosol)

169. Bilirubin beta-diglucuronide glucuronosohydrolase, EC 3.2.1.31
   2 H2O + 4 H+ + Bilirubin-bisglucuronoside => 2 Glucuronate + D-Urobilinogen  (cytosol)

170. Bilirubin beta-diglucuronide glucuronosohydrolase, EC 1.-.-.-, 3.2.1.31
   2 H2O + 6 H+ + Bilirubin-bisglucuronoside + Donor <=> 2 Glucuronate + D-Urobilinogen + Oxidized donor  (cytosol)

171. UDP-N-acetylglucosamine-N-acetylmuramyl-(pentapeptide)pyrophosphoryl-undecaprenol N-acetylglucosamine transferase, EC 2.4.1.227
   UDP-N-acetylglucosamine + N-acetylmuramoyl-L-alanyl-D-glutamyl-L-lysyl-D-alanyl-D-alanine-diphosphoundecaprenol <=> UDP + Undecaprenyl-diphospho-N-acetylmuramoyl-(N-acetylglucosamine)-L-alanyl-D-glutamyl-L-lysyl-D-alanyl-D-alanine  (cytosol)